Cardiolipin Biosynthesis CL(i-15:0/16:0/24:0/a-25:0) (SMP0236014, PW237759)

Organism: Homo sapiens
Category: Metabolite Pathway / Metabolic

Reactions among these elements
1. Dihydroxyacetone phosphate + NADH => Glycerol 3-phosphate + NAD; enzyme: Glycerol-3-phosphate dehydrogenase [NAD(+)], cytoplasmic (GPD1)
2. Isopentadecanoyl-CoA + Glycerol 3-phosphate => Coenzyme A + LysoPA(i-15:0/0:0); enzyme: Glycerol-3-phosphate acyltransferase

Proteins
Glycerol-3-phosphate dehydrogenase [NAD(+)], cytoplasmic (GPD1, P21695); 1-Acyl-sn-glycerol-3-phosphate acyltransferase epsilon (AGPAT5, Q9NUQ2); Phosphatidate cytidylyltransferase 2 (CDS2, O95674); CDP-diacylglycerol--glycerol-3-phosphate 3-phosphatidyltransferase, mitochondrial (PGS1, Q32NB8); Phosphatidylglycerophosphatase and protein-tyrosine phosphatase 1 (PTPMT1, Q8WUK0); Cardiolipin synthase (CRLS1, Q9UJA2); Glycerol-3-phosphate acyltransferase

Genes in the diagram
GPAM

Metabolites
Coenzyme A; Cytidine monophosphate; Cytidine triphosphate; Dihydroxyacetone phosphate; Glycerol 3-phosphate; Hydrogen Ion; Isopentadecanoyl-CoA; LysoPA(i-15:0/0:0); NAD; NADH; PA(i-15:0/16:0); PG(16:0/16:0); Phosphate; Pyrophosphate; Water

Description
Cardiolipin (CL) is an important component of the inner mitochondrial membrane where it constitutes about 20% of the total lipid composition. It is essential for the optimal function of numerous enzymes that are involved in mitochondrial energy metabolism (Wikipedia). Cardiolipin biosynthesis occurs mainly in the mitochondria, but there also exists an alternative synthesis route for CDP-diacylglycerol that takes place in the endoplasmic reticulum. This second route may supplement this pathway. All membrane-localized enzymes are coloured dark green in the image. First, dihydroxyacetone phosphate (or glycerone phosphate) from glycolysis is used by the cytosolic enzyme glycerol-3-phosphate dehydrogenase [NAD(+)] to synthesize sn-glycerol 3-phosphate. Second, the mitochondrial outer membrane enzyme glycerol-3-phosphate acyltransferase esterifies an acyl-group to the sn-1 position of sn-glycerol 3-phosphate to form 1-acyl-sn-glycerol 3-phosphate (lysophosphatidic acid or LPA). Third, the enzyme 1-acyl-sn-glycerol-3-phosphate acyltransferase converts LPA into phosphatidic acid (PA or 1,2-diacyl-sn-glycerol 3-phosphate) by esterifying an acyl-group to the sn-2 position of the glycerol backbone. PA is then transferred to the inner mitochondrial membrane to continue cardiolipin synthesis. Fourth, magnesium-dependent phosphatidate cytidylyltransferase catalyzes the conversion of PA into CDP-diacylglycerol. Fifth, CDP-diacylglycerol--glycerol-3-phosphate 3-phosphatidyltransferase synthesizes phosphatidylglycerophosphate (PGP). Sixth, phosphatidylglycerophosphatase and protein-tyrosine phosphatase dephosphorylates PGP to form phosphatidylglycerol (PG). Last, cardiolipin synthase catalyzes the synthesis of cardiolipin by transferring a phosphatidyl group from a second CDP-diacylglycerol to PG. It requires a divalent metal cation cofactor.

References
PMID 16678169, PMID 21173190, PMID 22409430, PMID 16460752, PMID 24549054, PMID 7772607, PMID 14702039, PMID 17974005